Thiamine metabolism in Bacteroides vulgatus ERR1203951
Subsystem of AGORA2 Bacteroides vulgatus ERR1203951, a genome-scale metabolic model of Bacteroides vulgatus ERR1203951, version 2.01. It holds 8 reactions and 8 genes.

1. 4-amino-5-hydroxymethyl-2-methylpyrimidine synthetase
   5-amino-1-(5-phospho-D-ribosyl)imidazole + Water → 4-Amino-5-hydroxymethyl-2-methylpyrimidine + glycolaldehyde + 0.5 O2 + hydrogenphosphate  (cytosol)
   Genes: ERR1203951.contigs.RAST.CDS.193
   MetaNetX MNXR80464

2. hydroxymethylpyrimidine kinase (ATP), EC 2.7.1.49
   4-Amino-5-hydroxymethyl-2-methylpyrimidine + ATP → 4-Amino-2-methyl-5-phosphomethylpyrimidine + ADP + proton  (cytosol)
   Genes: ERR1203951.contigs.RAST.CDS.3069
   MetaNetX MNXR2985

3. phosphomethylpyrimidine kinase, EC 2.7.4.7
   4-Amino-2-methyl-5-phosphomethylpyrimidine + ATP → 2-Methyl-4-amino-5-hydroxymethylpyrimidine diphosphate + ADP  (cytosol)
   Genes: ERR1203951.contigs.RAST.CDS.3069
   MetaNetX MNXR69768

4. thiamine-phosphate diphosphorylase, EC 2.5.1.3
   2-Methyl-4-amino-5-hydroxymethylpyrimidine diphosphate + 4-Methyl-5-(2-phosphoethyl)-thiazole + proton → Diphosphate + Thiamin monophosphate  (cytosol)
   Genes: ERR1203951.contigs.RAST.CDS.191
   MetaNetX MNXR55960

5. thiamine-phosphate kinase, EC 2.7.4.16
   ATP + Thiamin monophosphate → ADP + Thiamine diphosphate  (cytosol)
   Genes: ERR1203951.contigs.RAST.CDS.1106

6. 4-amino-2-methyl-5-phosphomethylpyrimidine synthetase
   5-amino-1-(5-phospho-D-ribosyl)imidazole + Water + Nicotinamide adenine dinucleotide → 4-Amino-2-methyl-5-phosphomethylpyrimidine + 2 Formate + 3 proton + Nicotinamide adenine dinucleotide - reduced  (cytosol)
   MetaNetX MNXR68362

7. thiazole phosphate synthesis
   ATP + L-cysteine + 1-deoxy-D-xylulose 5-phosphate + L-tyrosine → 4-Hydroxy-benzyl alcohol + 4-Methyl-5-(2-phosphoethyl)-thiazole + L-alanine + AMP + Carbon dioxide + Water + proton + Diphosphate  (cytosol)
   Genes: unknown gene and ERR1203951.contigs.RAST.CDS.192 and ERR1203951.contigs.RAST.CDS.197 and unknown gene and ERR1203951.contigs.RAST.CDS.190 and unknown gene
   MetaNetX MNXR69971

8. Thiamin Pyrophosphokinase (Ec 2.7.6.2)
   ATP + Thiamin → AMP + proton + Thiamine diphosphate  (cytosol)
   Genes: ERR1203951.contigs.RAST.CDS.4488
   KEGG R00619; MetaNetX MNXR104886

Genes: ERR1203951.contigs.RAST.CDS.193, ERR1203951.contigs.RAST.CDS.3069, ERR1203951.contigs.RAST.CDS.192, ERR1203951.contigs.RAST.CDS.197, ERR1203951.contigs.RAST.CDS.190, ERR1203951.contigs.RAST.CDS.4488, ERR1203951.contigs.RAST.CDS.1106, ERR1203951.contigs.RAST.CDS.191